Pathway: RNA degradation - Leifsonia xyli subsp. cynodontis DSM 46306
KEGG pathway lxy03018
Organism: Leifsonia xyli subsp. cynodontis DSM 46306 (Prokaryotes > Bacteria > Actinomycetota > Leifsonia)
Derived from the reference map by orthology, which does not show that the pathway is active here.
Class: Genetic Information Processing > Folding, sorting and degradation

The correct processing, quality control and turnover of cellular RNA molecules are critical to many aspects in the expression of genetic information. In eukaryotes, two major pathways of mRNA decay exist and both pathways are initiated by poly(A) shortening of the mRNA. In the 5' to 3' pathway, this is followed by decapping which then permits the 5' to 3' exonucleolytic degradation of transcripts. In the 3' to 5' pathway, the exosome, a large multisubunit complex, plays a key role. The exosome exists in archaeal cells, too. In bacteria, endoribonuclease E, a key enzyme involved in RNA decay and processing, organizes a protein complex called degradosome. RNase E or R interacts with the phosphate-dependent exoribonuclease polynucleotide phosphorylase, DEAD-box helicases, and additional factors in the RNA-degrading complex.

[Genes]
- O159_15160: ribonuclease G [K08300; EC 3.1.26.12]
- O159_19690: phosphopyruvate hydratase [K01689; EC 4.2.1.11]
- O159_08550: polynucleotide phosphorylase [K00962; EC 2.7.7.8]
- O159_24900: ATP-dependent DNA helicase [K03654; EC 5.6.2.4]
- O159_02900: ATP-dependent DNA helicase [K03654; EC 5.6.2.4]
- O159_20340: transcription termination factor Rho [K03628]
- O159_18580: hypothetical protein [K12574; EC 3.1.-.-]
- O159_26720: molecular chaperone DnaK [K04043]
- O159_06740: molecular chaperone GroEL [K04077; EC 5.6.1.7]
- O159_28700: poly(A) polymerase [K00970; EC 2.7.7.19]
